O_splanchnicus (behzadk/ParaGEM): 4 hydroxyphenylacetate catabolism
Organism: an organism or community that the file does not name
6 reactions and 1 gene.
The model file names no subsystems; reactions are grouped by the subsystem or pathway that their identifiers have in BiGG, VMH, KEGG or MetaCyc, so a group may be only a fragment of its pathway.

1. 4 hydroxyphenylacetate 3 monooxygenase FADH2 (4HOXPACMOF), EC 1.14.14.9
   FADH2 + O2 + 4-Hydroxyphenylacetate → FAD + H2O + 3-4-Dihydroxyphenylacetate  (cytosol)

2. 3 4 dihydroxyphenylacetate 2 3 dioxygenase (DHPDO), EC 1.13.11.15
   O2 + 3-4-Dihydroxyphenylacetate → H+ + 2-Hydroxy-5-carboxymethylmuconate-Semialdehyde  (cytosol)
   Genes: ADY31784_1

3. 4 carboxy 2 hydroxymuconate 6 semialdehyde dehydrogenase (CMCMSAD), EC 1.2.1.60
   H2O + NAD+ + 2-Hydroxy-5-carboxymethylmuconate-Semialdehyde → 2 H+ + NADH + 5-Carboxymethyl-2-hydroxymuconate  (cytosol)

4. 5 carboxy 2 oxohept 3 enedioate decarboxylation (OPTCCL)
   H+ + 5-Carboxy-2-oxohept-3-enedioate → CO2 + 2-Hydroxyhepta-2-4-dienedioate  (cytosol)

5. 2hh24dd hydratase (2HH24DDH)
   H2O + 2-Hydroxyhepta-2-4-dienedioate → 4-Hydroxy-2-ketopimelate  (cytosol)

6. 4h2kpi Lyase (4H2KPILY), EC 4.1.2.52
   4-Hydroxy-2-ketopimelate → Pyruvate + Succinic semialdehyde  (cytosol)